Base excision repair - Variovorax paradoxus S110
KEGG pathway vap03410
Organism: Variovorax paradoxus S110 (Prokaryotes > Bacteria > Betaproteobacteria > Variovorax)
Derived from the reference map by orthology, which does not show that the pathway is active here.
Class: Genetic Information Processing > Replication and repair

Genes:
Vapar_2571: endonuclease III [K10773; EC 3.2.2.-, 4.2.99.18]
Vapar_0580: uracil-DNA glycosylase [K03648; EC 3.2.2.27]
Vapar_4339: A/G-specific adenine glycosylase [K03575; EC 3.2.2.31]
Vapar_4341: formamidopyrimidine-DNA glycosylase [K10563; EC 3.2.2.23, 4.2.99.18]
Vapar_3089: HhH-GPD family protein [K01247; EC 3.2.2.21]
Vapar_3726: transcriptional regulator, AraC family [K13529; EC 3.2.2.21]
Vapar_3245: DNA-3-methyladenine glycosylase I [K01246; EC 3.2.2.20]
Vapar_5083: Uracil-DNA glycosylase superfamily [K21929; EC 3.2.2.27]
Vapar_2808: phage SPO1 DNA polymerase-related protein [K21929; EC 3.2.2.27]
Vapar_1637: exodeoxyribonuclease III Xth [K01142; EC 3.1.11.2]
Vapar_0277: exodeoxyribonuclease III Xth [K01142; EC 3.1.11.2]
Vapar_1964: exodeoxyribonuclease III Xth [K01142; EC 3.1.11.2]
Vapar_1542: DNA polymerase I [K02335; EC 2.7.7.7]
Vapar_1208: single-stranded-DNA-specific exonuclease RecJ [K07462; EC 3.1.-.-]
Vapar_2950: DNA ligase, NAD-dependent [K01972; EC 6.5.1.2]
